Transport, extracellular in Enterococcus faecalis A 2 1 (part 2 of 2)
Subsystem of AGORA2 Enterococcus faecalis A 2 1, a genome-scale metabolic model of Enterococcus faecalis A 2 1, version 2.01. It holds 173 reactions and 182 genes.

- ATP [cytosol] + Glycylphenylalanine [extracellular space] + H2O [cytosol] → ADP [cytosol] + Glycylphenylalanine [cytosol] + H+ [cytosol] + phosphate [cytosol]. Glycyl-L-phenylalanine transport via ABC system, encoded by (WUC_RS07575 or WUC_RS17385) or (WUC_RS17375 or WUC_RS07565) or (WUC_RS17390 or WUC_RS07570) or (WUC_RS17285 or WUC_RS07140 or WUC_RS04145 or WUC_RS10585 or WUC_RS08705 or WUC_RS17370 or WUC_RS12230 or WUC_RS06270 or WUC_RS06275 or WUC_RS07550 or WUC_RS15875 or WUC_RS17090).
- ATP [cytosol] + Glycylproline [extracellular space] + H2O [cytosol] → ADP [cytosol] + Glycylproline [cytosol] + H+ [cytosol] + phosphate [cytosol]. Glycyl-L-proline transport via ABC system, encoded by (WUC_RS17385 or WUC_RS07575) or (WUC_RS07565 or WUC_RS17375) or (WUC_RS07570 or WUC_RS17390) or (WUC_RS17090 or WUC_RS15875 or WUC_RS06270 or WUC_RS06275 or WUC_RS07550 or WUC_RS10585 or WUC_RS08705 or WUC_RS12230 or WUC_RS17370 or WUC_RS04145 or WUC_RS17285 or WUC_RS07140).
- ATP [cytosol] + Glycyl-L-tyrosine [extracellular space] + H2O [cytosol] → ADP [cytosol] + Glycyl-L-tyrosine [cytosol] + H+ [cytosol] + phosphate [cytosol]. Glycyl-L-tyrosine transport via ABC system, encoded by (WUC_RS17385 or WUC_RS07575) or (WUC_RS17375 or WUC_RS07565) or (WUC_RS17390 or WUC_RS07570) or (WUC_RS07550 or WUC_RS06270 or WUC_RS06275 or WUC_RS17090 or WUC_RS15875 or WUC_RS07140 or WUC_RS17285 or WUC_RS04145 or WUC_RS12230 or WUC_RS17370 or WUC_RS08705 or WUC_RS10585).
- Glycine [extracellular space] + H+ [extracellular space] ⇌ Glycine [cytosol] + H+ [cytosol]. Glycine Reversible Transport via Proton Symport, encoded by 1169245.3.1042_7.peg.
- Guanine [extracellular space] + H+ [extracellular space] → Guanine [cytosol] + H+ [cytosol]. guanine transport in via proton symport, no gene assigned.
- H2O [extracellular space] ⇌ H2O [cytosol]. H2O Transport via Diffusion, no gene assigned.
- ATP [cytosol] + H2O [cytosol] + Protoheme [extracellular space] → ADP [cytosol] + H+ [cytosol] + Protoheme [cytosol] + phosphate [cytosol]. Heme transport via ABC system (EC 3.6.3.41), no gene assigned.
- ATP [cytosol] + H2O [cytosol] + Hg2+ [cytosol] → ADP [cytosol] + H+ [cytosol] + Hg2+ [extracellular space] + phosphate [cytosol]. Mercury (Hg+2) ABC transporter, encoded by WUC_RS15415 or WUC_RS07390 or WUC_RS06910 or WUC_RS10380.
- H+ [extracellular space] + L-histidine [extracellular space] ⇌ H+ [cytosol] + L-histidine [cytosol]. L-histidine reversible transport via proton symport, no gene assigned.
- 4-Amino-5-hydroxymethyl-2-methylpyrimidine [extracellular space] + ATP [cytosol] + H2O [cytosol] → 4-Amino-5-hydroxymethyl-2-methylpyrimidine [cytosol] + ADP [cytosol] + H+ [cytosol] + phosphate [cytosol]. Hydroxymethylpyrimidine transport via ABC, encoded by 1169245.3.2481_29.peg or 1169245.3.2482_26.peg.
- Hypoxanthine [extracellular space] ⇌ Hypoxanthine [cytosol]. Hypoxanthine Transport, encoded by WUC_RS16660 or WUC_RS08530.
- H+ [extracellular space] + L-isoleucine [extracellular space] ⇌ H+ [cytosol] + L-isoleucine [cytosol]. L-isoleucine reversible transport via proton symport, encoded by WUC_RS04780.
- H+ [extracellular space] + Lactulose [extracellular space] ⇌ H+ [cytosol] + Lactulose [cytosol]. Lactulose transport via proton symport, no gene assigned.
- Lactose [extracellular space] + Phosphoenolpyruvate [cytosol] → Lactose 6-phosphate [cytosol] + Pyruvate [cytosol]. Lactose transport via PEP:Pyr PTS (EC 2.8.3.1), encoded by WUC_RS05990 or WUC_RS05985 or WUC_RS05990.
- H+ [extracellular space] + L-leucine [extracellular space] ⇌ H+ [cytosol] + L-leucine [cytosol]. L-leucine reversible transport via proton symport, encoded by WUC_RS04780.
- H+ [extracellular space] + L-lysine [extracellular space] ⇌ H+ [cytosol] + L-lysine [cytosol]. L-lysine reversible transport via proton symport, encoded by 1169245.3.250_25.peg or 1169245.3.251_27.peg.
- H+ [extracellular space] + L-lactate [extracellular space] ⇌ H+ [cytosol] + L-lactate [cytosol]. L-Lactate Reversible Transport via Proton Symport, no gene assigned.
- ATP [cytosol] + H2O [cytosol] + Maltohexaose [extracellular space] → ADP [cytosol] + H+ [cytosol] + Maltohexaose [cytosol] + phosphate [cytosol]. maltohexaose transport via ABC system, encoded by WUC_RS10090 or WUC_RS10085 or WUC_RS10095.
- ATP [cytosol] + H2O [cytosol] + maltotriose [extracellular space] → ADP [cytosol] + H+ [cytosol] + maltotriose [cytosol] + phosphate [cytosol]. Maltotriose transport via ABC system (EC 3.6.3), encoded by WUC_RS10090 and unknown gene and WUC_RS10085 and WUC_RS10095.
- ATP [cytosol] + H2O [cytosol] + Maltose [extracellular space] → ADP [cytosol] + H+ [cytosol] + Maltose [cytosol] + phosphate [cytosol]. maltose transport via ABC system (EC 3.6.3.19), encoded by (WUC_RS14170 and WUC_RS14175 and WUC_RS14180) or WUC_RS07705 or (WUC_RS10095 and WUC_RS10090 and WUC_RS10085).
- Maltose [extracellular space] + Phosphoenolpyruvate [cytosol] → Maltose 6-phosphate [cytosol] + Pyruvate [cytosol]. maltose transport via PEP:Pyr PTS, encoded by WUC_RS06685 and (WUC_RS03910 or WUC_RS07800) and (WUC_RS07800 or WUC_RS03910) and unknown gene.
- H+ [extracellular space] + L-malate [extracellular space] ⇌ H+ [cytosol] + L-malate [cytosol]. L-malate reversible transport via proton symport, no gene assigned.
- ATP [cytosol] + H2O [cytosol] + D-Mannose [extracellular space] → ADP [cytosol] + H+ [cytosol] + D-Mannose [cytosol] + phosphate [cytosol]. mannose transport via ABC transporter, no gene assigned.
- D-Mannose [extracellular space] + Phosphoenolpyruvate [cytosol] → D-Mannose 6-phosphate [cytosol] + Pyruvate [cytosol]. D-mannose transport via PEP:Pyr PTS, encoded by (WUC_RS03885 or WUC_RS17870 or WUC_RS12870) or ((WUC_RS17865 or WUC_RS03880 or WUC_RS12875) and WUC_RS06685 and (WUC_RS03875 or WUC_RS03870 or WUC_RS05685) and unknown gene and (WUC_RS12885 or WUC_RS03875)).
- ATP [cytosol] + H2O [cytosol] + L-methionyl-L-alanine [extracellular space] → ADP [cytosol] + H+ [cytosol] + L-methionyl-L-alanine [cytosol] + phosphate [cytosol]. L-methionyl-L-alanine transport via ABC system, encoded by (WUC_RS07575 or WUC_RS17385) or (WUC_RS17375 or WUC_RS07565) or (WUC_RS17390 or WUC_RS07570) or (WUC_RS10585 or WUC_RS08705 or WUC_RS12230 or WUC_RS17370 or WUC_RS04145 or WUC_RS17285 or WUC_RS07140 or WUC_RS17090 or WUC_RS15875 or WUC_RS06275 or WUC_RS06270 or WUC_RS07550).
- ATP [cytosol] + H2O [cytosol] + D-Methionine [extracellular space] → ADP [cytosol] + H+ [cytosol] + D-Methionine [cytosol] + phosphate [cytosol]. D-methionine transport via ABC system, encoded by unknown gene and (WUC_RS14985 or WUC_RS13510) and (WUC_RS17795 or WUC_RS14980 or WUC_RS13505).
- ATP [cytosol] + H2O [cytosol] + L-Methionine Sulfoxide [extracellular space] → ADP [cytosol] + H+ [cytosol] + L-Methionine Sulfoxide [cytosol] + phosphate [cytosol]. L-methionine S-oxide transport via ABC system, encoded by unknown gene and (WUC_RS13510 or WUC_RS14985) and (WUC_RS17795 or WUC_RS14980 or WUC_RS13505).
- ATP [cytosol] + H2O [cytosol] + L-methionine-R-sulfoxide [extracellular space] → ADP [cytosol] + H+ [cytosol] + L-methionine-R-sulfoxide [cytosol] + phosphate [cytosol]. L-methionine R-oxide transport via ABC system, encoded by (WUC_RS14985 or WUC_RS13510) and (WUC_RS17795 or WUC_RS14980 or WUC_RS13505) and unknown gene.
- ATP [cytosol] + H2O [cytosol] + L-methionine [extracellular space] → ADP [cytosol] + H+ [cytosol] + L-methionine [cytosol] + phosphate [cytosol]. L-methionine transport via ABC system, encoded by 1169245.3.1039_23.peg or 1169245.3.1963_25.peg or 1169245.3.1965_23.peg or 1169245.3.1973_28.peg or 1169245.3.1974_27.peg or 1169245.3.1975_26.peg or 1169245.3.2263_25.peg or 1169245.3.2816_25.peg or 1169245.3.2818_23.peg.
- Menaquinone 8 [cytosol] ⇌ Menaquinone 8 [extracellular space]. Menaquinone Secretion/ Uptake (Menaquinone 8), no gene assigned.
- D-Mannitol [extracellular space] + Phosphoenolpyruvate [cytosol] → D-Mannitol 1-phosphate [cytosol] + Pyruvate [cytosol]. mannitol transport via PEP:Pyr PTS, encoded by (WUC_RS05435 or WUC_RS05450) and WUC_RS06685 and (WUC_RS05425 or WUC_RS05445) and (WUC_RS05445 or WUC_RS05425) and unknown gene.
- ATP [cytosol] + H2O [cytosol] + Mn2+ [extracellular space] → ADP [cytosol] + H+ [cytosol] + Mn2+ [cytosol] + phosphate [cytosol]. manganese transport via ABC system (EC 3.6.3.35), encoded by WUC_RS13475 and unknown gene and WUC_RS13480 and WUC_RS13485.
- H+ [extracellular space] + Mn2+ [extracellular space] → H+ [cytosol] + Mn2+ [cytosol]. manganese transport in via proton symport, encoded by WUC_RS12640 or WUC_RS08690.
- Menaquinone 7 [cytosol] → Menaquinone 7 [extracellular space]. Menaquinone 7 secretion, no gene assigned.
- 5-Methyltetrahydrofolate [cytosol] → 5-Methyltetrahydrofolate [extracellular space]. Transport of Thf, Extracellular, no gene assigned.
- ATP [cytosol] + H2O [cytosol] + Nicotinate [extracellular space] → ADP [cytosol] + H+ [cytosol] + Nicotinate [cytosol] + phosphate [cytosol]. Nicotinic acid transport in via ABC transporter, encoded by 1169245.3.820.peg.
- H+ [extracellular space] + Sodium [cytosol] ⇌ H+ [cytosol] + Sodium [extracellular space]. Sodium Proton Antiporter (H:Na Is 1:1), encoded by (WUC_RS05165 or WUC_RS10900) or (unknown gene and (WUC_RS05165 or WUC_RS10900)).
- Ammonium [extracellular space] ⇌ Ammonium [cytosol]. Transport of Ammonium ion (EC 3.2.1.18), no gene assigned.
- NMN [extracellular space] → NMN [cytosol]. NMN permease, encoded by 1169245.3.640_8.peg.
- O2 [extracellular space] → O2 [cytosol]. O2 transport in via diffusion, no gene assigned.
- ATP [cytosol] + H2O [cytosol] + Lead [cytosol] → ADP [cytosol] + H+ [cytosol] + Lead [extracellular space] + phosphate [cytosol]. Lead (Pb+2) ABC transporter, encoded by WUC_RS10380 or WUC_RS06910 or WUC_RS07390 or WUC_RS15415.
- ATP [cytosol] + H2O [cytosol] + phosphate [extracellular space] → ADP [cytosol] + H+ [cytosol] + 2 phosphate [cytosol]. phosphate transport via ABC system (EC 3.6.3.27), encoded by (WUC_RS12085 or WUC_RS11545) and (WUC_RS12070 or WUC_RS12065) and WUC_RS12075 and WUC_RS12080.
- H+ [extracellular space] + phosphate [extracellular space] ⇌ H+ [cytosol] + phosphate [cytosol]. Transport of Orthophosphate (EC 3.2.1.18), encoded by WUC_RS14775.
- ATP [cytosol] + H2O [cytosol] + (R)-Pantothenate [extracellular space] → ADP [cytosol] + H+ [cytosol] + phosphate [cytosol] + (R)-Pantothenate [cytosol]. Pantothenate transport via ECF transporter, no gene assigned.
- H+ [cytosol] + Diphosphate [cytosol] → H+ [extracellular space] + Diphosphate [extracellular space]. Diphosphate export via proton symport, encoded by WUC_RS14775.
- ATP [cytosol] + H2O [cytosol] + L-proline [extracellular space] → ADP [cytosol] + H+ [cytosol] + phosphate [cytosol] + L-proline [cytosol]. L-proline transport via ABC system, encoded by WUC_RS06505 or WUC_RS06510.
- ATP [cytosol] + H2O [cytosol] + Putrescine [extracellular space] → ADP [cytosol] + H+ [cytosol] + phosphate [cytosol] + Putrescine [cytosol]. Putrescine-ABC transport (EC 3.6.3.31), encoded by (WUC_RS15540 or WUC_RS09470) and unknown genes and (WUC_RS09460 or WUC_RS15535) and unknown gene and (WUC_RS09465 or WUC_RS15530) and (WUC_RS09475 or WUC_RS15525).
- ATP [cytosol] + H2O [cytosol] + Pyridoxamine [extracellular space] → ADP [cytosol] + H+ [cytosol] + phosphate [cytosol] + Pyridoxamine [cytosol]. Pyridoxamine transport via ECF transporter, no gene assigned.
- ATP [cytosol] + H2O [cytosol] + Pyridoxine [extracellular space] → ADP [cytosol] + H+ [cytosol] + phosphate [cytosol] + Pyridoxine [cytosol]. Pyridoxine transport via ECF transporter, no gene assigned.
- ATP [cytosol] + H2O [cytosol] + Pyridoxal [extracellular space] → ADP [cytosol] + H+ [cytosol] + phosphate [cytosol] + Pyridoxal [cytosol]. Pyridoxal transport via ECF transporter, no gene assigned.
- ATP [cytosol] + H2O [cytosol] + Ubiquinone-8 [extracellular space] → ADP [cytosol] + H+ [cytosol] + phosphate [cytosol] + Ubiquinone-8 [cytosol]. Ubiquinone-8 uptake via ABC transporter, no gene assigned.
- R406 [cytosol] → R406 [extracellular space]. beta-glucuronidase reaction product export R406, no gene assigned.
- H+ [extracellular space] + R788 (Fostamatinib) [extracellular space] → H+ [cytosol] + R788 (Fostamatinib) [cytosol]. R788 (Fostamatinib) transport in via proton symport, no gene assigned.
- H+ [extracellular space] + Riboflavin [extracellular space] ⇌ H+ [cytosol] + Riboflavin [cytosol]. riboflavin transport in via proton symport reversible, encoded by WUC_RS10740.
- ATP [cytosol] + H2O [cytosol] + Riboflavin [extracellular space] → ADP [cytosol] + H+ [cytosol] + phosphate [cytosol] + Riboflavin [cytosol]. Riboflavin Transport (ATP Dependent), encoded by 1169245.3.1408.peg.
- Phosphoenolpyruvate [cytosol] + Salicin [extracellular space] → Pyruvate [cytosol] + Salicin 6-phosphate [cytosol]. salicin transport via PEP:Pyr PTS, encoded by (WUC_RS11055 or WUC_RS15295 or WUC_RS05040) and unknown gene and WUC_RS06685 and (WUC_RS05040 or WUC_RS15295 or WUC_RS11055) and (WUC_RS05040 or WUC_RS11055 or WUC_RS15295).
- Phosphoenolpyruvate [cytosol] + D-glucitol [extracellular space] → Pyruvate [cytosol] + D-Sorbitol 6-phosphate [cytosol]. D sorbitol transport via PEPPyr PTS, encoded by WUC_RS03645 and WUC_RS06685 and WUC_RS03640 and WUC_RS03635 and unknown gene.
- H+ [extracellular space] + L-serine [extracellular space] ⇌ H+ [cytosol] + L-serine [cytosol]. L-serine reversible transport via proton symport, no gene assigned.
- H+ [extracellular space] + sulfate [extracellular space] ⇌ H+ [cytosol] + sulfate [cytosol]. sulfate transport in via proton symport, encoded by WUC_RS16890 or WUC_RS07620.
- ATP [cytosol] + H2O [cytosol] + Spermidine [extracellular space] → ADP [cytosol] + H+ [cytosol] + phosphate [cytosol] + Spermidine [cytosol]. spermidine transport via ABC system (EC 3.6.3.31), encoded by (WUC_RS15535 or WUC_RS09460) and (WUC_RS15525 or WUC_RS09475) and unknown gene and (WUC_RS09465 or WUC_RS15530) and unknown genes and (WUC_RS15540 or WUC_RS09470).
- H+ [extracellular space] + Succinate [extracellular space] ⇌ H+ [cytosol] + Succinate [cytosol]. succinate transport via proton symport, no gene assigned.
- Phosphoenolpyruvate [cytosol] + Sucrose [extracellular space] → Pyruvate [cytosol] + Sucrose 6-phosphate [cytosol]. sucrose transport via PEP:Pyr PTS (EC 2.7.1.69), encoded by WUC_RS06685 and WUC_RS14740 and WUC_RS14740 and unknown gene.
- 5,6,7,8-Tetrahydrofolate [cytosol] → 5,6,7,8-Tetrahydrofolate [extracellular space]. Tetrahydrofolate secretion, no gene assigned.
- ATP [cytosol] + H2O [cytosol] + Thiamin [extracellular space] → ADP [cytosol] + H+ [cytosol] + phosphate [cytosol] + Thiamin [cytosol]. thiamine transport via ABC system, encoded by 1169245.3.2683.peg.
- H+ [cytosol] + Thiamin [extracellular space] ⇌ H+ [extracellular space] + Thiamin [cytosol]. Thiamine Transport in via Proton Antiport, encoded by WUC_RS18120.
- H+ [extracellular space] + L-threonine [extracellular space] ⇌ H+ [cytosol] + L-threonine [cytosol]. L-threonine reversible transport via proton symport, no gene assigned.
- H+ [extracellular space] + Trimethylamine N-oxide [extracellular space] ⇌ H+ [cytosol] + Trimethylamine N-oxide [cytosol]. Trimethylamine N-oxide transport via proton symport, reversible, no gene assigned.
- H+ [extracellular space] + trimethylamine [extracellular space] ⇌ H+ [cytosol] + trimethylamine [cytosol]. Trimethylamine transport via proton symport, reversible, no gene assigned.
- Phosphoenolpyruvate [cytosol] + Trehalose [extracellular space] → Pyruvate [cytosol] + alpha,alpha-Trehalose 6-phosphate [cytosol]. trehalose transport via PEP:Pyr PTS (EC 2.7.1.69), encoded by WUC_RS14130 and WUC_RS06685 and unknown gene and WUC_RS14130.
- H+ [extracellular space] + L-tryptophan [extracellular space] ⇌ H+ [cytosol] + L-tryptophan [cytosol]. L-tryptophan reversible transport via proton symport, no gene assigned.
- H+ [extracellular space] + Tyramine [extracellular space] ⇌ H+ [cytosol] + Tyramine [cytosol]. Tyramine transport in via proton symport reversible, no gene assigned.
- H+ [extracellular space] + L-tyrosine [extracellular space] ⇌ H+ [cytosol] + L-tyrosine [cytosol]. L-tyrosine reversible transport via proton symport, encoded by 1169245.3.540.peg.
- H+ [extracellular space] + uracil [extracellular space] → H+ [cytosol] + uracil [cytosol]. uracil transport in via proton symport, encoded by WUC_RS18120 or WUC_RS11620.
- H+ [extracellular space] + L-valine [extracellular space] ⇌ H+ [cytosol] + L-valine [cytosol]. L-valine reversible transport via proton symport, encoded by WUC_RS04780.
- H+ [extracellular space] + Xanthine [extracellular space] → H+ [cytosol] + Xanthine [cytosol]. xanthine transport in via proton symport, encoded by 1169245.3.2112.peg.
- ATP [cytosol] + H2O [cytosol] + Zinc [extracellular space] → ADP [cytosol] + H+ [cytosol] + phosphate [cytosol] + Zinc [cytosol]. zinc transport via ABC system (EC 3.6.3.5), encoded by WUC_RS04120 and WUC_RS04125 and WUC_RS04115.
- L-glutamate [extracellular space] + Sodium [extracellular space] → L-glutamate [cytosol] + Sodium [cytosol]. Major Facilitator (Mfs) Tcdb:2.A.18.6.3, encoded by WUC_RS05335.
- Chloride [extracellular space] ⇌ Chloride [cytosol]. Major Facilitator(MFS) TCDB:2.A.1.14.6, encoded by WUC_RS16905.
- 7-Aminoclonazepam [extracellular space] ⇌ 7-Aminoclonazepam [cytosol]. 7-Aminoclonazepam transport, reversible, hypothetical reaction, no gene assigned.
- 7-Amino Nitrozepam [extracellular space] ⇌ 7-Amino Nitrozepam [cytosol]. 7-Amino Nitrozepam transport, reversible, hypothetical reaction, no gene assigned.
- Chloramphenicol [extracellular space] ⇌ Chloramphenicol [cytosol]. Chloramphenicol transport, reversible, hypothetical reaction, no gene assigned.
- Clonazepam [extracellular space] ⇌ Clonazepam [cytosol]. Clonazepam transport, reversible, hypothetical reaction, no gene assigned.
- Nitrosochloramphenicol [extracellular space] ⇌ Nitrosochloramphenicol [cytosol]. Nitrosochloramphenicol transport, reversible, hypothetical reaction, no gene assigned.
- Nitrazepam, Benzalin, Neozepam [extracellular space] ⇌ Nitrazepam, Benzalin, Neozepam [cytosol]. Nitrazepam transport, reversible, hypothetical reaction, no gene assigned.
- ATP [cytosol] + Cu2+ [extracellular space] + H2O [cytosol] → ADP [cytosol] + Cu2+ [cytosol] + H+ [cytosol] + phosphate [cytosol]. Copper transport via ABC system (EC 3.6.3.4), encoded by WUC_RS06910 or WUC_RS07390 or WUC_RS15415 or WUC_RS05175 or WUC_RS10380.
- ATP [cytosol] + Cu2+ [cytosol] + H2O [cytosol] → ADP [cytosol] + Cu2+ [extracellular space] + H+ [cytosol] + phosphate [cytosol]. Copper export via ATPase (EC 3.6.3, 3.6.3.4), encoded by WUC_RS10380 or WUC_RS05175 or WUC_RS15415 or WUC_RS07390 or WUC_RS06910.
- potassium [extracellular space] ⇌ potassium [cytosol]. potassium transport via uniport reversible (facilitated diffusion), no gene assigned.
- H+ [extracellular space] + potassium [cytosol] → H+ [cytosol] + potassium [extracellular space]. potassium proton antiporter irreversible, encoded by WUC_RS05160 or WUC_RS16530.
- potassium [cytosol] + Ammonium [extracellular space] → potassium [extracellular space] + Ammonium [cytosol]. ammonium transport out via K+ antiport, encoded by WUC_RS06210.
- ATP [cytosol] + H2O [cytosol] + magnesium [extracellular space] → ADP [cytosol] + H+ [cytosol] + magnesium [cytosol] + phosphate [cytosol]. magnesium transport via ABC system (EC 3.6.3.2), no gene assigned.
- magnesium [cytosol] ⇌ magnesium [extracellular space]. magnesium transport in/out via permease (no H+), encoded by WUC_RS08250.
- ATP [cytosol] + H2O [cytosol] + D-ribose [cytosol] → ADP [cytosol] + H+ [cytosol] + phosphate [cytosol] + D-ribose [extracellular space]. D-ribose transport out via ABC system, encoded by unknown genes and WUC_RS16685 and unknown gene.
- ATP [cytosol] + H2O [cytosol] + D-ribose [extracellular space] → ADP [cytosol] + H+ [cytosol] + phosphate [cytosol] + D-ribose [cytosol]. D-ribose transport via ABC system (EC 3.6.3.17), encoded by (unknown gene and WUC_RS16685 and unknown genes or WUC_RS16680.